Pyruvate metabolism in Thermosphaera aggregans (strain DSM 11486 / M11TL)
Subsystem of Path2Models BMID000000140314, a genome-scale metabolic model of Thermosphaera aggregans (strain DSM 11486 / M11TL). It holds 19 reactions and 37 genes.
The model assigns no subsystems; reactions are grouped by the KEGG pathway of their KEGG reaction, so a group may be only a fragment of its pathway. Arrows are two-way because the pipeline did not curate directions.

1. Acetate:CoA ligase (ADP-forming), EC 6.2.1.13
   CoA + acetate + ATP ⇌ acetyl-CoA(4-) + ADP + phosphate  (intracellular)
   Genes: TAGG_RS00740 [Tagg_0143] or acs [Tagg_0726] or MetaCyc_GHBI_151_MONOMER or MetaCyc_GHBI_349_MONOMER or MetaCyc_GHBI_737_MONOMER
   KEGG R00229

2. pyruvate:ferredoxin 2-oxidoreductase (CoA-acetylating), EC 1.2.7.-, 1.2.7.1
   H(+) + CO(2) + reduced ferredoxin + acetyl-CoA(4-) ⇌ CoA + oxidized ferredoxin + pyruvate  (intracellular)
   Genes: TAGG_RS01945 [Tagg_0386] or porA [Tagg_0387] or TAGG_RS01955 [Tagg_0388] or TAGG_RS01960 [Tagg_0389] or TAGG_RS04095 [Tagg_0826] or TAGG_RS04100 [Tagg_0827] or TAGG_RS04105 [Tagg_0828] or TAGG_RS04110 [Tagg_0829] or lpdA [Tagg_0410] or MetaCyc_GHBI_234_MONOMER or MetaCyc_GHBI_398_MONOMER or MetaCyc_GHBI_402_MONOMER or MetaCyc_GHBI_840_MONOMER or MetaCyc_GHBI_1307_MONOMER or MetaCyc_GHBI_396_MONOMER or MetaCyc_GHBI_397_MONOMER or MetaCyc_GHBI_841_MONOMER
   KEGG R01196

3. ATP:pyruvate 2-O-phosphotransferase, EC 2.7.1.40
   pyruvate + ATP ⇌ H(+) + ADP + phosphoenolpyruvate  (intracellular)
   Genes: pyk [Tagg_1237] or ppsA [Tagg_0532] or MetaCyc_GHBI_1277_MONOMER
   KEGG R00200

4. GTP:oxaloacetate carboxy-lyase (adding GTP;phosphoenolpyruvate-forming), EC 4.1.1.32
   H(+) + oxaloacetate + GTP ⇌ CO(2) + GDP(2-) + phosphoenolpyruvate  (intracellular)
   Genes: TAGG_RS00015 [Tagg_0003] or MetaCyc_GHBI_3_MONOMER
   KEGG R00431

5. ITP:oxaloacetate carboxy-lyase (adding ITP; phosphoenolpyruvate-forming), EC 4.1.1.32, 4.1.1.49
   H(+) + CO(2) + phosphoenolpyruvate + IDP ⇌ ITP(3-) + oxaloacetate  (intracellular)
   Genes: TAGG_RS00015 [Tagg_0003]
   KEGG R00726

6. Pyruvate:carbon-dioxide ligase (ADP-forming), EC 6.4.1.1
   pyruvate + ATP + bicarbonate ⇌ H(+) + oxaloacetate + ADP + phosphate  (intracellular)
   Genes: TAGG_RS04125 [Tagg_0833] or MetaCyc_GHBI_845_MONOMER
   KEGG R00344

7. ATP:oxaloacetate carboxy-lyase (transphosphorylating;phosphoenolpyruvate-forming), EC 4.1.1.49
   CO(2) + ADP + phosphoenolpyruvate ⇌ ATP + oxaloacetate  (intracellular)
   Genes: TAGG_RS00015 [Tagg_0003]
   KEGG R00341

8. phosphate:oxaloacetate carboxy-lyase (adding phosphate;phosphoenolpyruvate-forming), EC 4.1.1.31
   H(+) + oxaloacetate + phosphate ⇌ CO(2) + H2O + phosphoenolpyruvate  (intracellular)
   Genes: TAGG_RS00015 [Tagg_0003]
   KEGG R00345

9. oxaloacetate carboxy-lyase (pyruvate-forming), EC 1.1.1.38, 1.1.1.40, 4.1.1.-, 4.1.1.3
   H(+) + oxaloacetate ⇌ CO(2) + pyruvate  (intracellular)
   Genes: TAGG_RS04125 [Tagg_0833]
   KEGG R00217, R00219

10. pyruvate:thiamin diphosphate acetaldehydetransferase (decarboxylating), EC 1.2.4.1, 2.2.1.6, 4.1.1.1
   H(+) + H(+) + pyruvate + Thiamine diphosphate ⇌ CO(2) + 2-Hydroxyethyl-ThPP  (intracellular)
   Genes: lpdA [Tagg_0410] or TAGG_RS01945 [Tagg_0386] or porA [Tagg_0387] or TAGG_RS01955 [Tagg_0388] or TAGG_RS01960 [Tagg_0389] or TAGG_RS04095 [Tagg_0826] or TAGG_RS04100 [Tagg_0827] or TAGG_RS04105 [Tagg_0828] or TAGG_RS04110 [Tagg_0829]
   KEGG R00014

11. R03270, EC 1.2.4.1
   H(+) + [Dihydrolipoyllysine-residue acetyltransferase] S-acetyldihydrolipoyllysine + Thiamine diphosphate ⇌ 2-Hydroxyethyl-ThPP + Enzyme N6-(lipoyl)lysine  (intracellular)
   Genes: lpdA [Tagg_0410] or TAGG_RS01945 [Tagg_0386] or porA [Tagg_0387] or TAGG_RS01955 [Tagg_0388] or TAGG_RS01960 [Tagg_0389] or TAGG_RS04095 [Tagg_0826] or TAGG_RS04100 [Tagg_0827] or TAGG_RS04105 [Tagg_0828] or TAGG_RS04110 [Tagg_0829]
   KEGG R03270

12. enzyme N6-(dihydrolipoyl)lysine:NAD+ oxidoreductase, EC 1.8.1.4
   H(+) + NADH(2-) + Enzyme N6-(lipoyl)lysine ⇌ dihydrolipoylprotein + NAD(+)  (intracellular)
   Genes: lpdA [Tagg_0410] or TAGG_RS01965 [Tagg_0390] or TAGG_RS01970 [Tagg_0391] or TAGG_RS01975 [Tagg_0392] or TAGG_RS01980 [Tagg_0393] or TAGG_RS06380 [Tagg_1264] or TAGG_RS06385 [Tagg_1265] or TAGG_RS01945 [Tagg_0386] or porA [Tagg_0387] or TAGG_RS01955 [Tagg_0388] or TAGG_RS01960 [Tagg_0389] or TAGG_RS04095 [Tagg_0826] or TAGG_RS04100 [Tagg_0827] or TAGG_RS04105 [Tagg_0828] or TAGG_RS04110 [Tagg_0829]
   KEGG R07618

13. acetyl-CoA:enzyme N6-(dihydrolipoyl)lysine S-acetyltransferase, EC 2.3.1.12
   dihydrolipoylprotein + acetyl-CoA(4-) ⇌ CoA + [Dihydrolipoyllysine-residue acetyltransferase] S-acetyldihydrolipoyllysine  (intracellular)
   Genes: lpdA [Tagg_0410] or TAGG_RS01945 [Tagg_0386] or porA [Tagg_0387] or TAGG_RS01955 [Tagg_0388] or TAGG_RS01960 [Tagg_0389] or TAGG_RS04095 [Tagg_0826] or TAGG_RS04100 [Tagg_0827] or TAGG_RS04105 [Tagg_0828] or TAGG_RS04110 [Tagg_0829]
   KEGG R02569

14. (S)-malate:NAD+ oxidoreductase, EC 1.1.1.299, 1.1.1.37, 1.1.1.38
   H(+) + NADH(2-) + oxaloacetate ⇌ NAD(+) + (S)-malate  (intracellular)
   KEGG R00342

15. (S)-malate hydro-lyase (fumarate-forming), EC 4.2.1.2
   H2O + fumarate(2-) ⇌ (S)-malate  (intracellular)
   KEGG R01082

16. ATP:pyruvate,water phosphotransferase, EC 2.7.9.2
   H2O + pyruvate + ATP ⇌ 2 H(+) + AMP + phosphoenolpyruvate + phosphate  (intracellular)
   Genes: ppsA [Tagg_0532] or pyk [Tagg_1237] or MetaCyc_GHBI_542_MONOMER
   KEGG R00199

17. NTP:pyruvate O2-phosphotransferase, EC 2.7.1.40
   pyruvate + ribonucleoside triphosphate ⇌ ribonucleoside diphosphate + phosphoenolpyruvate  (intracellular)
   Genes: pyk [Tagg_1237] or ppsA [Tagg_0532]
   KEGG R02320

18. Acetyl-CoA:formate C-acetyltransferase, EC 1.97.1.4, 2.3.1.54
   CoA + pyruvate ⇌ acetyl-CoA(4-) + formate  (intracellular)
   Genes: TAGG_RS01945 [Tagg_0386] or porA [Tagg_0387] or TAGG_RS01955 [Tagg_0388] or TAGG_RS01960 [Tagg_0389] or lpdA [Tagg_0410] or TAGG_RS04095 [Tagg_0826] or TAGG_RS04100 [Tagg_0827] or TAGG_RS04105 [Tagg_0828] or TAGG_RS04110 [Tagg_0829]
   KEGG R00212

19. Acetyl-CoA:acetyl-CoA C-acetyltransferase, EC 2.3.1.16, 2.3.1.9
   CoA + acetoacetyl-CoA(4-) ⇌ 2 acetyl-CoA(4-)  (intracellular)
   Genes: TAGG_RS02120 [Tagg_0421]
   KEGG R00238